One subsystem of KBase model GCF_000265425.1, a genome-scale metabolic model of Terriglobus roseus DSM 18391: 14 reactions and 13 genes.
The model file names no subsystems; reactions are grouped by the subsystem or pathway that their identifiers have in BiGG, VMH, KEGG or MetaCyc, so a group may be only a fragment of its pathway.

1. chorismate:L-glutamine aminotransferase, EC 2.6.1.85
   L-Glutamine + Chorismate <-> L-Glutamate + ADC  (cytosol)
   Genes: (TERRO_RS01155 and TERRO_RS21520) or TERRO_RS01155 or (TERRO_RS10190 and TERRO_RS22030 and TERRO_RS11960)

2. 7,8-dihydropteroate:L-glutamate ligase (ADP-forming), EC 6.3.2.12, 6.3.2.17
   ATP + L-Glutamate + Dihydropteroate -> ADP + Phosphate + H+ + Dihydrofolate  (cytosol)
   Genes: TERRO_RS21510

3. Tetrahydrofolate:L-glutamate gamma-ligase (ADP-forming), EC 6.3.2.17
   ATP + L-Glutamate + Tetrahydrofolate -> ADP + Phosphate + H+ + THF-L-glutamate  (cytosol)
   Genes: TERRO_RS21510

4. 4-amino-4-deoxychorismate pyruvate-lyase, EC 4.1.3.38
   ADC -> Pyruvate + H+ + ABEE  (cytosol)
   Genes: TERRO_RS10190 and TERRO_RS22030 and TERRO_RS11960

5. 2-amino-4-hydroxy-6-hydroxymethyl-7,8-dihydropteridine-diphosphate:4-aminobenzoate 2-amino-4-hydroxydihydropteridine-6-methenyltransferase, EC 2.5.1.15
   ABEE + 2-Amino-4-hydroxy-6-hydroxymethyl-7-8-dihydropteridinediphosphate -> PPi + H+ + Dihydropteroate  (cytosol)
   Genes: TERRO_RS02810

6. 2-amino-4-hydroxy-6-hydroxymethyl-7,8-dihydropteridine:4-aminobenzoate 2-amino-4-hydroxydihydropteridine-6-methenyltransferase, EC 2.5.1.15
   ABEE + 6-hydroxymethyl dihydropterin <-> H2O + Dihydropteroate  (cytosol)
   Genes: TERRO_RS02810

7. GTP 8,9-hydrolase, EC 3.5.4.16
   H2O + GTP -> Formamidopyrimidine nucleoside triphosphate  (cytosol)
   Genes: TERRO_RS11160 and TERRO_RS12930

8. formamidopyrimidine nucleoside triphosphate amidohydrolase, EC 3.5.4.16
   H2O + Formamidopyrimidine nucleoside triphosphate <-> Formate + H+ + 2,5-Diaminopyrimidine nucleoside triphosphate  (cytosol)
   Genes: TERRO_RS11160 and TERRO_RS12930

9. 2,5-Diaminopyrimidine nucleoside triphosphate mutase, EC 3.5.4.16
   2,5-Diaminopyrimidine nucleoside triphosphate <-> 2,5-Diamino-6-(5'-triphosphoryl-3',4'-trihydroxy-2'-oxopentyl)- amino-4-oxopyrimidine  (cytosol)
   Genes: TERRO_RS11160 and TERRO_RS12930

10. 2-Amino-4-hydroxy-6-(erythro-1,2,3-trihydroxypropyl) dihydropteridine triphosphate hydrolase, EC 3.5.4.16
   2,5-Diamino-6-(5'-triphosphoryl-3',4'-trihydroxy-2'-oxopentyl)- amino-4-oxopyrimidine -> H2O + 7,8-Dihydroneopterin 3'-triphosphate  (cytosol)
   Genes: TERRO_RS11160 and TERRO_RS12930

11. 2-amino-4-hydroxy-6-(erythro-1,2,3-trihydroxypropyl) dihydropteridine triphosphate lyase, EC 4.2.3.12
   7,8-Dihydroneopterin 3'-triphosphate <-> Triphosphate + 6-Pyruvoyltetrahydropterin  (cytosol)
   Genes: TERRO_RS11170 and TERRO_RS12940

12. 2-Amino-4-hydroxy-6-(erythro-1,2,3-trihydroxypropyl) dihydropteridine triphosphate phosphohydrolase (alkaline optimum), EC 3.1.3.1
   3 H2O + 7,8-Dihydroneopterin 3'-triphosphate -> 3 Phosphate + 3 H+ + Dihydroneopterin  (cytosol)
   Genes: TERRO_RS16800

13. 2-amino-4-hydroxy-6-(D-erythro-1,2,3-trihydroxypropyl)-7,8-dihydropteridine glycolaldehyde-lyase, EC 4.1.2.25
   Dihydroneopterin -> Glycolaldehyde + 6-hydroxymethyl dihydropterin  (cytosol)

14. ATP:2-amino-4-hydroxy-6-hydroxymethyl-7,8-dihydropteridine 6'-pyrophosphotransferase, EC 2.7.6.3
   ATP + 6-hydroxymethyl dihydropterin <-> AMP + H+ + 2-Amino-4-hydroxy-6-hydroxymethyl-7-8-dihydropteridinediphosphate  (cytosol)
   Genes: TERRO_RS00180

Subsystem: Folate biosynthesis